SRR9275155.asm1 (Gibbons-Lab/2021_microbiome_course_data): Inositol phosphate metabolism
Organism: an organism or community that the file does not name
3 reactions and 3 genes.
The model file names no subsystems; reactions are grouped by the subsystem or pathway that their identifiers have in BiGG, VMH, KEGG or MetaCyc, so a group may be only a fragment of its pathway.

1. Myo Inositol 1 phosphate synthase, EC 5.5.1.4
   D-Glucose 6-phosphate → 1D-myo-Inositol 1-phosphate  (cytosol)
   Genes: k141_12_58

2. 1D-myo-inositol-3-phosphate lyase (isomerizing), EC 5.5.1.4
   D-Glucose 6-phosphate ⇌ 1D-myo-Inositol 3-phosphate  (cytosol)
   Genes: k141_12_58

3. 1D-myo-Inositol 3-phosphate phosphohydrolase, EC 3.1.3.25
   H2O + 1D-myo-Inositol 3-phosphate → Myo-Inositol + Phosphate  (cytosol)
   Genes: k141_48_35 or k141_50_64